bin32.fa_assembly.RAST.mdl (vicru93/Community-scale-metabolic-modelling-in-AD): Glycerophospholipid metabolism
Organism: an organism or community that the file does not name
74 reactions and 25 genes.
The model file names no subsystems; reactions are grouped by the subsystem or pathway that their identifiers have in BiGG, VMH, KEGG or MetaCyc, so a group may be only a fragment of its pathway.

1. Lysophospholipase L1 (2-acylglycerophosphoethanolamine, n-C16:1) (periplasm), EC 3.1.1.5
   H2O + 1-Acyl-sn-glycero-3-phosphoethanolamine hexadec-9-enoyl <-> H+ + Glycerophosphoethanolamine + hexadecenoate  (cytosol)
   Genes: bin32.fa_assembly.RAST.CDS.1935

2. Lysophospholipase L2 (2-acylglycerophosphoethanolamine, n-C12:0), EC 3.1.1.5
   H2O + 2-Acyl-sn-glycero-3-phosphoethanolamine dodecanoyl <-> H+ + Glycerophosphoethanolamine + ddca  (cytosol)
   Genes: bin32.fa_assembly.RAST.CDS.1935

3. Lysophospholipase L1 (2-acylglycerophosphoethanolamine, n-C18:1) (periplasm), EC 3.1.1.5
   H2O + L-2-Lysophosphatidylethanolamine <-> H+ + Glycerophosphoethanolamine + octadecenoate  (cytosol)
   Genes: bin32.fa_assembly.RAST.CDS.1935

4. Lysophospholipase L2 (2-acylglycerophosphoethanolamine, n-C16:0), EC 3.1.1.5
   H2O + 2-Acyl-sn-glycero-3-phosphoethanolamine (n-C16:0) <-> H+ + Palmitate + Glycerophosphoethanolamine  (cytosol)
   Genes: bin32.fa_assembly.RAST.CDS.1935

5. Lysophospholipase L1 (2-acylglycerophosphotidate, n-C16:0) (periplasm), EC 3.1.1.5
   H2O + 1-hexadecanoyl-sn-glycerol 3-phosphate <-> 2 H+ + Glycerol-3-phosphate + Palmitate  (cytosol)
   Genes: bin32.fa_assembly.RAST.CDS.1935

6. Lysophospholipase L2 (2-acylglycerophosphotidate, n-C12:0), EC 3.1.1.5
   H2O + 2-dodecanoyl-sn-glycerol 3-phosphate <-> 2 H+ + Glycerol-3-phosphate + ddca  (cytosol)
   Genes: bin32.fa_assembly.RAST.CDS.1935

7. Lysophospholipase L1 (2-acylglycerophosphotidate, n-C12:0) (periplasm), EC 3.1.1.5
   H2O + 1-dodecanoyl-sn-glycerol 3-phosphate <-> H+ + Glycerol-3-phosphate + ddca  (cytosol)
   Genes: bin32.fa_assembly.RAST.CDS.1935

8. Lysophospholipase L2 (2-acylglycerophosphotidate, n-C18:1), EC 3.1.1.5
   H2O + 2-octadec-11-enoyl-sn-glycerol 3-phosphate <-> 2 H+ + Glycerol-3-phosphate + octadecenoate  (cytosol)
   Genes: bin32.fa_assembly.RAST.CDS.1935

9. Lysophospholipase L1 (2-acylglycerophosphotidate, n-C18:1) (periplasm), EC 3.1.1.5
   H2O + 1-octadec-11-enoyl-sn-glycerol 3-phosphate <-> 2 H+ + Glycerol-3-phosphate + octadecenoate  (cytosol)
   Genes: bin32.fa_assembly.RAST.CDS.1935

10. sn-Glycerol-3-phosphate:NADP+ 2-oxidoreductase, EC 1.1.1.94
   NADP + Glycerol-3-phosphate <-> NADPH + H+ + Glycerone-phosphate  (cytosol)
   Genes: bin32.fa_assembly.RAST.CDS.1116_mRNA and bin32.fa_assembly.RAST.CDS.1116

11. sn-Glycerol-3-phosphate:NAD+ 2-oxidoreductase, EC 1.1.1.94, 1.1.1.8
   NAD + Glycerol-3-phosphate <-> NADH + H+ + Glycerone-phosphate  (cytosol)
   Genes: bin32.fa_assembly.RAST.CDS.1116_mRNA and bin32.fa_assembly.RAST.CDS.1116

12. Phosphatidylglycerol synthase (n-C16:0), EC 2.7.8.5
   Glycerol-3-phosphate + CDP-1,2-dihexadecanoylglycerol <-> CMP + Phosphatidylglycerophosphate dihexadecanoyl  (cytosol)
   Genes: bin32.fa_assembly.RAST.CDS.1965 and bin32.fa_assembly.RAST.CDS.1965_mRNA

13. Phosphatidylglycerol synthase (n-C18:1), EC 2.7.8.5
   Glycerol-3-phosphate + CDP-1,2-dioctadec-11-enoylglycerol <-> CMP + Phosphatidylglycerophosphate dioctadec-11-enoyl  (cytosol)
   Genes: bin32.fa_assembly.RAST.CDS.1965 and bin32.fa_assembly.RAST.CDS.1965_mRNA

14. Lysophospholipase L2 (2-acylglycerophosphotidate, n-C18:0), EC 3.1.1.5
   H2O + 2-octadecanoyl-sn-glycerol 3-phosphate <-> 2 H+ + Glycerol-3-phosphate + ocdca  (cytosol)
   Genes: bin32.fa_assembly.RAST.CDS.1935

15. Lysophospholipase L1 (2-acylglycerophosphotidate, n-C18:0) (periplasm), EC 3.1.1.5
   H2O + 1-octadecanoyl-sn-glycerol 3-phosphate <-> H+ + Glycerol-3-phosphate + ocdca  (cytosol)
   Genes: bin32.fa_assembly.RAST.CDS.1935

16. Lysophospholipase L2 (2-acylglycerophosphotidate, n-C16:1), EC 3.1.1.5
   H2O + 2-hexadec-9-enoyl-sn-glycerol 3-phosphate <-> 2 H+ + Glycerol-3-phosphate + hexadecenoate  (cytosol)
   Genes: bin32.fa_assembly.RAST.CDS.1935

17. glycerol-3-phosphate acyltransferase (C12:0), EC 2.3.1.15
   Glycerol-3-phosphate + Dodecanoyl-ACP -> ACP + 1-dodecanoyl-sn-glycerol 3-phosphate  (cytosol)
   Genes: bin32.fa_assembly.RAST.CDS.536 and bin32.fa_assembly.RAST.CDS.536_mRNA and bin32.fa_assembly.RAST.CDS.2512_mRNA and bin32.fa_assembly.RAST.CDS.535 and bin32.fa_assembly.RAST.CDS.2512 and bin32.fa_assembly.RAST.CDS.535_mRNA

18. Phosphatidylglycerol synthase (n-C18:0), EC 2.7.8.5
   Glycerol-3-phosphate + CDP-1,2-dioctadecanoylglycerol <-> CMP + Phosphatidylglycerophosphate dioctadecanoyl  (cytosol)
   Genes: bin32.fa_assembly.RAST.CDS.1965 and bin32.fa_assembly.RAST.CDS.1965_mRNA

19. phosphatidylglycerol phosphate phosphatase (n-C18:0), EC 3.1.3.27
   H2O + Phosphatidylglycerophosphate dioctadecanoyl -> Phosphate + H+ + Phosphatidylglycerol dioctadecanoyl  (cytosol)

20. Lysophospholipase L2 (2-acylglycerophosphotidate, n-C16:0), EC 3.1.1.5
   H2O + 2-hexadecanoyl-sn-glycerol 3-phosphate <-> 2 H+ + Glycerol-3-phosphate + Palmitate  (cytosol)
   Genes: bin32.fa_assembly.RAST.CDS.1935

21. Phosphatidylglycerol synthase (n-C14:1), EC 2.7.8.5
   Glycerol-3-phosphate + CDP-1,2-ditetradec-7-enoylglycerol <-> CMP + Phosphatidylglycerophosphate ditetradec-7-enoyl  (cytosol)
   Genes: bin32.fa_assembly.RAST.CDS.1965 and bin32.fa_assembly.RAST.CDS.1965_mRNA

22. Lysophospholipase L2 (2-acylglycerophosphotidate, n-C14:0), EC 3.1.1.5
   H2O + 2-tetradecanoyl-sn-glycerol 3-phosphate <-> 2 H+ + Glycerol-3-phosphate + Myristic acid  (cytosol)
   Genes: bin32.fa_assembly.RAST.CDS.1935

23. Glycerophosphodiester phosphodiesterase (Glycerophosphoserine), EC 3.1.4.46
   H2O + Glycerophosphoserine <-> L-Serine + H+ + Glycerol-3-phosphate  (cytosol)
   Genes: bin32.fa_assembly.RAST.CDS.646_mRNA and bin32.fa_assembly.RAST.CDS.646 and bin32.fa_assembly.RAST.CDS.1300 and bin32.fa_assembly.RAST.CDS.1300_mRNA

24. Phosphatidylserine syntase (n-C18:0), EC 2.7.8.8
   L-Serine + CDP-1,2-dioctadecanoylglycerol -> CMP + 2 H+ + phosphatidylserine dioctadecanoyl  (cytosol)

25. Phosphatidylserine decarboxylase (n-C18:0), EC 4.1.1.65
   phosphatidylserine dioctadecanoyl + 2 H+ -> CO2 + phosphatidylethanolamine dioctadecanoyl  (cytosol)

26. glycerol-3-phosphate acyltransferase (C14:1), EC 2.3.1.15
   2 H+ + Glycerol-3-phosphate + Tetradecenoyl-ACP -> ACP + 1-tetradec-7-enoyl-sn-glycerol 3-phosphate  (cytosol)
   Genes: bin32.fa_assembly.RAST.CDS.536 and bin32.fa_assembly.RAST.CDS.536_mRNA and bin32.fa_assembly.RAST.CDS.2512_mRNA and bin32.fa_assembly.RAST.CDS.535 and bin32.fa_assembly.RAST.CDS.2512 and bin32.fa_assembly.RAST.CDS.535_mRNA

27. Lysophospholipase L1 (2-acylglycerophosphotidate, n-C14:1) (periplasm), EC 3.1.1.5
   H2O + 1-tetradec-7-enoyl-sn-glycerol 3-phosphate -> 2 H+ + Glycerol-3-phosphate + tetradecenoate  (cytosol)
   Genes: bin32.fa_assembly.RAST.CDS.1935

28. Phosphatidylglycerol synthase (n-C14:0), EC 2.7.8.5
   Glycerol-3-phosphate + CDP-1,2-ditetradecanoylglycerol <-> CMP + Phosphatidylglycerophosphate ditetradecanoyl  (cytosol)
   Genes: bin32.fa_assembly.RAST.CDS.1965 and bin32.fa_assembly.RAST.CDS.1965_mRNA

29. glycerol-3-phosphate acyltransferase (C16:0), EC 2.3.1.15
   2 H+ + Glycerol-3-phosphate + Palmitoyl-ACP -> ACP + 1-hexadecanoyl-sn-glycerol 3-phosphate  (cytosol)
   Genes: bin32.fa_assembly.RAST.CDS.536 and bin32.fa_assembly.RAST.CDS.536_mRNA and bin32.fa_assembly.RAST.CDS.2512_mRNA and bin32.fa_assembly.RAST.CDS.535 and bin32.fa_assembly.RAST.CDS.2512 and bin32.fa_assembly.RAST.CDS.535_mRNA

30. Lysophospholipase L1 (2-acylglycerophosphotidate, n-C16:1) (periplasm), EC 3.1.1.5
   H2O + 1-hexadec-9-enoyl-sn-glycerol 3-phosphate <-> 2 H+ + Glycerol-3-phosphate + hexadecenoate  (cytosol)
   Genes: bin32.fa_assembly.RAST.CDS.1935

31. Lysophospholipase L1 (2-acylglycerophosphotidate, n-C14:0) (periplasm), EC 3.1.1.5
   H2O + 1-tetradecanoyl-sn-glycerol 3-phosphate <-> H+ + Glycerol-3-phosphate + Myristic acid  (cytosol)
   Genes: bin32.fa_assembly.RAST.CDS.1935

32. Phosphatidylglycerol synthase (n-C12:0), EC 2.7.8.5
   Glycerol-3-phosphate + CDP-1,2-didodecanoylglycerol <-> CMP + Phosphatidylglycerophosphate didodecanoyl  (cytosol)
   Genes: bin32.fa_assembly.RAST.CDS.1965 and bin32.fa_assembly.RAST.CDS.1965_mRNA

33. Phosphatidylglycerol synthase (n-C16:1), EC 2.7.8.5
   Glycerol-3-phosphate + CDP-1,2-dihexadec-9-enoylglycerol <-> CMP + Phosphatidylglycerophosphate dihexadec-9-enoyl  (cytosol)
   Genes: bin32.fa_assembly.RAST.CDS.1965 and bin32.fa_assembly.RAST.CDS.1965_mRNA

34. glycerol-3-phosphate acyltransferase (C18:0), EC 2.3.1.15
   Octadecanoyl-ACP + H+ + Glycerol-3-phosphate -> ACP + 1-octadecanoyl-sn-glycerol 3-phosphate  (cytosol)

35. 1-octadecanoyl-sn-glycerol 3-phosphate O-acyltransferase (n-C18:0), EC 2.3.1.51
   2 H+ + Octadecanoyl-ACP + 1-octadecanoyl-sn-glycerol 3-phosphate -> ACP + 1,2-dioctadecanoyl-sn-glycerol 3-phosphate  (cytosol)

36. CDP-diacylglycerol synthetase (n-C18:0), EC 2.7.7.41
   CTP + 1,2-dioctadecanoyl-sn-glycerol 3-phosphate -> PPi + H+ + CDP-1,2-dioctadecanoylglycerol  (cytosol)
   Genes: bin32.fa_assembly.RAST.CDS.2508_mRNA and bin32.fa_assembly.RAST.CDS.2508

37. Lysophospholipase L2 (2-acylglycerophosphoethanolamine, n-C14:0), EC 3.1.1.5
   H2O + 2-Acyl-sn-glycero-3-phosphoethanolamine tetradecanoyl <-> H+ + Glycerophosphoethanolamine + Myristic acid  (cytosol)
   Genes: bin32.fa_assembly.RAST.CDS.1935

38. Lysophospholipase L2 (2-acylglycerophosphoethanolamine, n-C18:1), EC 3.1.1.5
   H2O + 2-Acyl-sn-glycero-3-phosphoethanolamine octadec-11-enoyl <-> H+ + Glycerophosphoethanolamine + octadecenoate  (cytosol)
   Genes: bin32.fa_assembly.RAST.CDS.1935

39. Lysophospholipase L2 (2-acylglycerophosphoethanolamine, n-C18:0), EC 3.1.1.5
   H2O + 2-Acyl-sn-glycero-3-phosphoethanolamine (n-C18:0) <-> H+ + Glycerophosphoethanolamine + ocdca  (cytosol)
   Genes: bin32.fa_assembly.RAST.CDS.1935

40. Lysophospholipase L1 (2-acylglycerophosphoethanolamine, n-C14:0) (periplasm), EC 3.1.1.5
   H2O + 1-Acyl-sn-glycero-3-phosphoethanolamine tetradecanoyl <-> H+ + Glycerophosphoethanolamine + Myristic acid  (cytosol)
   Genes: bin32.fa_assembly.RAST.CDS.1935

41. Lysophospholipase L1 (2-acylglycerophosphoethanolamine, n-C12:0) (periplasm), EC 3.1.1.5
   H2O + 1-Acyl-sn-glycero-3-phosphoethanolamine dodecanoyl <-> H+ + Glycerophosphoethanolamine + ddca  (cytosol)
   Genes: bin32.fa_assembly.RAST.CDS.1935

42. sn-Glycero-3-phosphoethanolamine glycerophosphohydrolase, EC 3.1.4.2, 3.1.4.46
   H2O + Glycerophosphoethanolamine -> H+ + Glycerol-3-phosphate + Aminoethanol  (cytosol)
   Genes: bin32.fa_assembly.RAST.CDS.646_mRNA and bin32.fa_assembly.RAST.CDS.646 and bin32.fa_assembly.RAST.CDS.1300 and bin32.fa_assembly.RAST.CDS.1300_mRNA

43. Lysophospholipase L1 (2-acylglycerophosphoethanolamine, n-C16:0) (periplasm), EC 3.1.1.5
   H2O + 1-Acyl-sn-glycero-3-phosphoethanolamine hexadecanoyl <-> H+ + Palmitate + Glycerophosphoethanolamine  (cytosol)
   Genes: bin32.fa_assembly.RAST.CDS.1935

44. Lysophospholipase L1 (2-acylglycerophosphoglycerol, n-C16:0) (periplasm), EC 3.1.1.5
   H2O + 1-Acyl-sn-glycero-3-phosphoglycerol hexadecanoyl <-> H+ + Palmitate + Glycerophosphoglycerol  (cytosol)
   Genes: bin32.fa_assembly.RAST.CDS.1935

45. Lysophospholipase L2 (2-acylglycerophosphoglycerol, n-C16:0), EC 3.1.1.5
   H2O + 2-Acyl-sn-glycero-3-phosphoglycerol hexadecanoyl <-> H+ + Palmitate + Glycerophosphoglycerol  (cytosol)
   Genes: bin32.fa_assembly.RAST.CDS.1935

46. Glycerophosphodiester phosphodiesterase (Glycerophosphoglycerol), EC 3.1.4.46
   H2O + Glycerophosphoglycerol -> H+ + Glycerol-3-phosphate + Glycerol  (cytosol)
   Genes: bin32.fa_assembly.RAST.CDS.646_mRNA and bin32.fa_assembly.RAST.CDS.646 and bin32.fa_assembly.RAST.CDS.1300 and bin32.fa_assembly.RAST.CDS.1300_mRNA

47. Lysophospholipase L1 (2-acylglycerophosphoglycerol, n-C16:1) (periplasm), EC 3.1.1.5
   H2O + 1-Acyl-sn-glycero-3-phosphoglycerol hexadec-9-enoyl <-> H+ + Glycerophosphoglycerol + hexadecenoate  (cytosol)
   Genes: bin32.fa_assembly.RAST.CDS.1935

48. Lysophospholipase L2 (2-acylglycerophosphoglycerol, n-C12:0), EC 3.1.1.5
   H2O + 2-Acyl-sn-glycero-3-phosphoglycerol dodecanoyl <-> H+ + ddca + Glycerophosphoglycerol  (cytosol)
   Genes: bin32.fa_assembly.RAST.CDS.1935

49. Lysophospholipase L1 (2-acylglycerophosphoglycerol, n-C12:0) (periplasm), EC 3.1.1.5
   H2O + 1-Acyl-sn-glycero-3-phosphoglycerol dodecanoyl <-> H+ + ddca + Glycerophosphoglycerol  (cytosol)
   Genes: bin32.fa_assembly.RAST.CDS.1935

50. Lysophospholipase L1 (2-acylglycerophosphoglycerol, n-C18:0) (periplasm), EC 3.1.1.5
   H2O + 1-Acyl-sn-glycero-3-phosphoglycerol octadecanoyl <-> H+ + ocdca + Glycerophosphoglycerol  (cytosol)
   Genes: bin32.fa_assembly.RAST.CDS.1935

51. Lysophospholipase L2 (2-acylglycerophosphoglycerol, n-C18:0), EC 3.1.1.5
   H2O + 2-Acyl-sn-glycero-3-phosphoglycerol octadecanoyl <-> H+ + ocdca + Glycerophosphoglycerol  (cytosol)
   Genes: bin32.fa_assembly.RAST.CDS.1935

52. Lysophospholipase L1 (2-acylglycerophosphoglycerol, n-C14:1) (periplasm), EC 3.1.1.5
   H2O + 1-Acyl-sn-glycero-3-phosphoglycerol tetradec-7-enoyl <-> H+ + Glycerophosphoglycerol + tetradecenoate  (cytosol)
   Genes: bin32.fa_assembly.RAST.CDS.1935

53. Lysophospholipase L2 (2-acylglycerophosphoglycerol, n-C14:0), EC 3.1.1.5
   H2O + 2-Acyl-sn-glycero-3-phosphoglycerol tetradecanoyl <-> H+ + Glycerophosphoglycerol + Myristic acid  (cytosol)
   Genes: bin32.fa_assembly.RAST.CDS.1935

54. Lysophospholipase L2 (2-acylglycerophosphoglycerol, n-C18:1), EC 3.1.1.5
   H2O + 2-Acyl-sn-glycero-3-phosphoglycerol octadec-11-enoyl <-> H+ + Glycerophosphoglycerol + octadecenoate  (cytosol)
   Genes: bin32.fa_assembly.RAST.CDS.1935

55. Lysophospholipase L1 (2-acylglycerophosphoglycerol, n-C14:0) (periplasm), EC 3.1.1.5
   H2O + 1-Acyl-sn-glycero-3-phosphoglycerol tetradecanoyl <-> H+ + Glycerophosphoglycerol + Myristic acid  (cytosol)
   Genes: bin32.fa_assembly.RAST.CDS.1935

56. Lysophospholipase L1 (2-acylglycerophosphoglycerol, n-C18:1) (periplasm), EC 3.1.1.5
   H2O + 1-Acyl-sn-glycero-3-phosphoglycerol octadec-11-enoyl <-> H+ + Glycerophosphoglycerol + octadecenoate  (cytosol)
   Genes: bin32.fa_assembly.RAST.CDS.1935

57. Lysophospholipase L2 (2-acylglycerophosphoglycerol, n-C16:1), EC 3.1.1.5
   H2O + 2-Acyl-sn-glycero-3-phosphoglycerol hexadec-9-enoyl <-> H+ + Glycerophosphoglycerol + hexadecenoate  (cytosol)
   Genes: bin32.fa_assembly.RAST.CDS.1935

58. Lysophospholipase L2 (2-acylglycerophosphoethanolamine, n-C16:1), EC 3.1.1.5
   H2O + 2-Acyl-sn-glycero-3-phosphoethanolamine hexadec-9-enoyl <-> H+ + Glycerophosphoethanolamine + hexadecenoate  (cytosol)
   Genes: bin32.fa_assembly.RAST.CDS.1935

59. Lysophospholipase L1 (2-acylglycerophosphoethanolamine, n-C14:1) (periplasm), EC 3.1.1.5
   H2O + 1-Acyl-sn-glycero-3-phosphoethanolamine tetradec-7-enoyl <-> H+ + Glycerophosphoethanolamine + tetradecenoate  (cytosol)
   Genes: bin32.fa_assembly.RAST.CDS.1935

60. 1-tetradecanoyl-sn-glycerol 3-phosphate O-acyltransferase (n-C14:0), EC 2.3.1.51
   H+ + Myristoyl-ACP + 1-tetradecanoyl-sn-glycerol 3-phosphate -> ACP + 1,2-ditetradecanoyl-sn-glycerol 3-phosphate  (cytosol)
   Genes: bin32.fa_assembly.RAST.CDS.2486 and bin32.fa_assembly.RAST.CDS.2486_mRNA and bin32.fa_assembly.RAST.CDS.1756_mRNA and bin32.fa_assembly.RAST.CDS.1756

61. CDP-diacylglycerol synthetase (n-C14:0), EC 2.7.7.41
   CTP + 1,2-ditetradecanoyl-sn-glycerol 3-phosphate -> PPi + H+ + CDP-1,2-ditetradecanoylglycerol  (cytosol)
   Genes: bin32.fa_assembly.RAST.CDS.2508_mRNA and bin32.fa_assembly.RAST.CDS.2508

62. CDP-diacylglycerol synthetase (n-C14:1), EC 2.7.7.41
   CTP + 1,2-ditetradec-7-enoyl-sn-glycerol 3-phosphate -> PPi + H+ + CDP-1,2-ditetradec-7-enoylglycerol  (cytosol)
   Genes: bin32.fa_assembly.RAST.CDS.2508_mRNA and bin32.fa_assembly.RAST.CDS.2508

63. sn-Glycero-3-phosphocholine glycerophosphohydrolase, EC 3.1.4.2, 3.1.4.46
   H2O + Glycerophosphocholine -> H+ + Glycerol-3-phosphate + Choline  (cytosol)
   Genes: bin32.fa_assembly.RAST.CDS.646_mRNA and bin32.fa_assembly.RAST.CDS.646 and bin32.fa_assembly.RAST.CDS.1300 and bin32.fa_assembly.RAST.CDS.1300_mRNA

64. apolipoprotein N-acyltransferase (phosphatidylethanolamine, periplasm)
   applipoprotein + phosphatidylethanolamine dihexadecanoyl <-> H+ + Lipoprotein + 2-Acyl-sn-glycero-3-phosphoethanolamine (n-C16:0)  (cytosol)
   Genes: bin32.fa_assembly.RAST.CDS.949_mRNA and bin32.fa_assembly.RAST.CDS.949 and bin32.fa_assembly.RAST.CDS.1806 and bin32.fa_assembly.RAST.CDS.1806_mRNA

65. apolipoprotein N-acyltransferase (phosphatidylglycerol, periplasm)
   applipoprotein + Phosphatidylglycerol dihexadecanoyl <-> H+ + Lipoprotein + 2-Acyl-sn-glycero-3-phosphoglycerol hexadecanoyl  (cytosol)
   Genes: bin32.fa_assembly.RAST.CDS.949_mRNA and bin32.fa_assembly.RAST.CDS.949 and bin32.fa_assembly.RAST.CDS.1806 and bin32.fa_assembly.RAST.CDS.1806_mRNA

66. CDP-diacylglycerol synthetase (n-C12:0), EC 2.7.7.41
   CTP + 1,2-didodecanoyl-sn-glycerol 3-phosphate -> PPi + H+ + CDP-1,2-didodecanoylglycerol  (cytosol)
   Genes: bin32.fa_assembly.RAST.CDS.2508_mRNA and bin32.fa_assembly.RAST.CDS.2508

67. CDP-diacylglycerol synthetase (n-C16:1), EC 2.7.7.41
   CTP + 1,2-dihexadec-9-enoyl-sn-glycerol 3-phosphate -> PPi + H+ + CDP-1,2-dihexadec-9-enoylglycerol  (cytosol)
   Genes: bin32.fa_assembly.RAST.CDS.2508_mRNA and bin32.fa_assembly.RAST.CDS.2508

68. Lysophospholipase L2 (2-acylglycerophosphoglycerol, n-C14:1), EC 3.1.1.5
   H2O + 2-Acyl-sn-glycero-3-phosphoglycerol tetradec-7-enoyl -> H+ + Glycerophosphoglycerol + tetradecenoate  (cytosol)
   Genes: bin32.fa_assembly.RAST.CDS.1935

69. 1-octadec-7-enoyl-sn-glycerol 3-phosphate O-acyltransferase (n-C18:1), EC 2.3.1.51
   H+ + Octadecenoyl-ACP + 1-octadec-11-enoyl-sn-glycerol 3-phosphate -> ACP + 1,2-dioctadec-11-enoyl-sn-glycerol 3-phosphate  (cytosol)
   Genes: bin32.fa_assembly.RAST.CDS.2486 and bin32.fa_assembly.RAST.CDS.2486_mRNA and bin32.fa_assembly.RAST.CDS.1756_mRNA and bin32.fa_assembly.RAST.CDS.1756

70. CDP-diacylglycerol synthetase (n-C18:1), EC 2.7.7.41
   CTP + 1,2-dioctadec-11-enoyl-sn-glycerol 3-phosphate -> PPi + H+ + CDP-1,2-dioctadec-11-enoylglycerol  (cytosol)
   Genes: bin32.fa_assembly.RAST.CDS.2508_mRNA and bin32.fa_assembly.RAST.CDS.2508

71. Lysophospholipase L2 (2-acylglycerophosphoethanolamine, n-C14:1), EC 3.1.1.5
   H2O + 2-Acyl-sn-glycero-3-phosphoethanolamine tetradec-7-enoyl -> H+ + Glycerophosphoethanolamine + tetradecenoate  (cytosol)
   Genes: bin32.fa_assembly.RAST.CDS.1935

72. CDP-diacylglycerol synthetase (n-C16:0), EC 2.7.7.41
   CTP + 1,2-dihexadecanoyl-sn-glycerol 3-phosphate -> PPi + H+ + CDP-1,2-dihexadecanoylglycerol  (cytosol)
   Genes: bin32.fa_assembly.RAST.CDS.2508_mRNA and bin32.fa_assembly.RAST.CDS.2508

73. Lysophospholipase L1 (2-acylglycerophosphoethanolamine, n-C18:0) (periplasm), EC 3.1.1.5
   H2O + H+ + L-2-Lysophosphatidylethanolamine -> Glycerophosphoethanolamine + ocdca  (cytosol)
   Genes: bin32.fa_assembly.RAST.CDS.1935

74. Lysophospholipase L2 (2-acylglycerophosphotidate, n-C14:1), EC 3.1.1.5
   H2O + 2-tetradec-7-enoyl-sn-glycerol 3-phosphate -> 2 H+ + Glycerol-3-phosphate + tetradecenoate  (cytosol)
   Genes: bin32.fa_assembly.RAST.CDS.1935

Genes: bin32.fa_assembly.RAST.CDS.1935, bin32.fa_assembly.RAST.CDS.2486, bin32.fa_assembly.RAST.CDS.2486_mRNA, bin32.fa_assembly.RAST.CDS.1756_mRNA, bin32.fa_assembly.RAST.CDS.1756, bin32.fa_assembly.RAST.CDS.2508_mRNA, bin32.fa_assembly.RAST.CDS.2508, bin32.fa_assembly.RAST.CDS.646_mRNA, bin32.fa_assembly.RAST.CDS.646, bin32.fa_assembly.RAST.CDS.1300, bin32.fa_assembly.RAST.CDS.1300_mRNA, bin32.fa_assembly.RAST.CDS.1116_mRNA, bin32.fa_assembly.RAST.CDS.1116, bin32.fa_assembly.RAST.CDS.1965, bin32.fa_assembly.RAST.CDS.1965_mRNA, bin32.fa_assembly.RAST.CDS.949_mRNA, bin32.fa_assembly.RAST.CDS.949, bin32.fa_assembly.RAST.CDS.1806, bin32.fa_assembly.RAST.CDS.1806_mRNA, bin32.fa_assembly.RAST.CDS.536, bin32.fa_assembly.RAST.CDS.536_mRNA, bin32.fa_assembly.RAST.CDS.2512_mRNA, bin32.fa_assembly.RAST.CDS.535, bin32.fa_assembly.RAST.CDS.2512, bin32.fa_assembly.RAST.CDS.535_mRNA